1262818.0 (lanl/friendlyNets): Purine metabolism
Organism: Clostridium sp. CAG:533
22 reactions and 8 genes.
The model file names no subsystems; reactions are grouped by the subsystem or pathway that their identifiers have in BiGG, VMH, KEGG or MetaCyc, so a group may be only a fragment of its pathway.

reaction | equation | compartment | EC | gene rule | PMID
rxn01358_c0: inosine:phosphate alpha-D-ribosyltransferase | Phosphate + Inosine ⇌ HYXN + Ribose 1-phosphate | cytosol | 2.4.2.1, 2.4.2.15 | CDA52472.1 | -
rxn01985_c0: Deoxyinosine:orthophosphate ribosyltransferase | Deoxyinosine + Phosphate ⇌ HYXN + deoxyribose-1-phosphate | cytosol | 2.4.2.1, 2.4.2.4 | CDA52472.1 | -
rxn01859_c0: Deoxyadenosine:orthophosphate ribosyltransferase | Deoxyadenosine + Phosphate ⇌ Adenine + deoxyribose-1-phosphate | cytosol | 2.4.2.1 | CDA52472.1 | -
rxn01138_c0: Adenosine:phosphate alpha-D-ribosyltransferase | Adenosine + Phosphate ⇌ Adenine + Ribose 1-phosphate | cytosol | 2.4.2.1 | CDA52472.1 | -
rxn01548_c0: guanosine:phosphate alpha-D-ribosyltransferase | Guanosine + Phosphate ⇌ Guanine + Ribose 1-phosphate | cytosol | 2.4.2.1, 2.4.2.15 | CDA52472.1 | -
rxn01446_c0: Deoxyguanosine:orthophosphate ribosyltransferase | Phosphate + Deoxyguanosine ⇌ Guanine + deoxyribose-1-phosphate | cytosol | 2.4.2.1, 2.4.2.4 | CDA52472.1 | -
rxn01649_c0: Xanthosine:orthophosphate ribosyltransferase | Xanthosine + Phosphate ⇌ XAN + Ribose 1-phosphate | cytosol | 2.4.2.-, 2.4.2.1 | CDA52472.1 | -
rxn00242_c0: guanosine-3',5'-bis(diphosphate) 3'-diphosphohydrolase | Guanosine 3',5'-bis(diphosphate) + H2O → GDP + PPi | cytosol | 3.1.7.2 | CDA52183.1 | -
rxn00097_c0: ATP:AMP phosphotransferase | ATP + AMP + H+ ⇌ 2 ADP | cytosol | 2.7.4.3 | CDA52463.1 | -
rxn05234_c0: 2'-Deoxyguanosine 5'-triphosphate:oxydized-thioredoxin 2'-oxidoreductase | GTP + trdrd → H2O + dGTP + trdox | cytosol | 1.17.4.2 | CDA52161.1 | -
rxn01354_c0: dGTP:pyruvate 2-O-phosphotransferase | dGTP + Pyruvate ⇌ dGDP + Phosphoenolpyruvate + H+ | cytosol | 2.7.1.40 | CDA53021.1 | -
rxn00840_c0: dATP:pyruvate 2-O-phosphotransferase | dATP + Pyruvate ⇌ Phosphoenolpyruvate + H+ + dADP | cytosol | 2.7.1.40 | CDA53021.1 | -
rxn01127_c0: ATP:dAMP phosphotransferase | dAMP + ATP + H+ ⇌ dADP + ADP | cytosol | 2.7.4.11, 2.7.4.3 | CDA52463.1 | -
rxn01352_c0: dGTP triphosphohydrolase | H2O + dGTP ⇌ Deoxyguanosine + Triphosphate | cytosol | 3.1.5.1 | CDA52771.1 | -
rxn01353_c0: ATP:dGDP phosphotransferase | ADP + dGTP → ATP + dGDP | cytosol | 2.7.4.6 | - | -
rxn00304_c0: GTP:pyruvate 2-O-phosphotransferase | Pyruvate + GTP → GDP + Phosphoenolpyruvate + H+ | cytosol | 2.7.1.40 | CDA53021.1 | -
rxn00303_c0: ATP:GTP 3'-diphosphotransferase | ATP + GTP → Guanosine 5'-triphosphate,3'-diphosphate + AMP + 2 H+ | cytosol | 2.7.6.5 | CDA52183.1 | -
rxn00241_c0: GTP phosphohydrolase (vesicle-releasing) | H2O + GTP → Phosphate + GDP + H+ | cytosol | 3.6.1.15, 3.6.1.5, 3.6.5.1 | CDA52568.1 | -
rxn00114_c0: ATP:carbamate phosphotransferase | ATP + CO2 + NH3 ⇌ Carbamoylphosphate + ADP + 2 H+ | cytosol | 2.7.2.2 | CDA52221.1 | -
rxn05232_c0: 2'-Deoxyadenosine 5'-triphosphate:oxydized-thioredoxin 2'-oxidoreductase | ATP + trdrd → H2O + dATP + trdox | cytosol | 1.17.4.2 | CDA52161.1 | -
rxn04457_c0: rxn04457 | 5-Hydroxy-2-oxo-4-ureido-2,5-dihydro-1H-imidazole-5-carboxylate → (R)-Allantoin + CO2 | cytosol | - | - | -
rxn00913_c0: Guanosine 5'-monophosphate phosphohydrolase | GMP + H2O → Phosphate + Guanosine | cytosol | 3.1.3.5 | - | -

Genes: CDA52472.1, CDA52183.1, CDA52463.1, CDA53021.1, CDA52161.1, CDA52771.1, CDA52568.1, CDA52221.1